# Biosynthesis of amino acids - Benincasa hispida (wax gourd)
KEGG pathway bhj01230
Organism: Benincasa hispida (wax gourd) (Eukaryotes > Plants > Eudicots > Cucumber family)
Derived from the reference map by orthology, which does not show that the pathway is active here.
Class: Pathway map

[Valine/isoleucine biosynthesis, pyruvate => valine / 2-oxobutanoate => isoleucine (module M00019, complete in this genome)]
1) Pyruvate => (S)-2-Acetolactate. (S)-2-Acetolactate + CO2 <=> 2 Pyruvate (R00226, EC 2.2.1.6). Catalysed by acetolactate synthase I/II/III large subunit: CSR1 (120071016); acetolactate synthase I/III small subunit: 120071714, 120077065.
2) (S)-2-Acetolactate <=> 3-Hydroxy-3-methyl-2-oxobutanoic acid (R05071, EC 1.1.1.86). Catalysed by ketol-acid reductoisomerase: 120078013.
3) 3-Hydroxy-3-methyl-2-oxobutanoic acid => (R)-2,3-Dihydroxy-3-methylbutanoate. (R)-2,3-Dihydroxy-3-methylbutanoate + NADP+ <=> 3-Hydroxy-3-methyl-2-oxobutanoic acid + NADPH + H+ (R04440, EC 1.1.1.86). Catalysed by ketol-acid reductoisomerase: 120078013.
- Alternative to steps 2-3: (S)-2-Acetolactate => (R)-2,3-Dihydroxy-3-methylbutanoate. (R)-2,3-Dihydroxy-3-methylbutanoate + NADP+ <=> (S)-2-Acetolactate + NADPH + H+ (R04439, EC 1.1.1.86). Catalysed by ketol-acid reductoisomerase: 120078013.
4) (R)-2,3-Dihydroxy-3-methylbutanoate => 3-Methyl-2-oxobutanoic acid. (R)-2,3-Dihydroxy-3-methylbutanoate <=> 3-Methyl-2-oxobutanoic acid + H2O (R04441, EC 4.2.1.9). Catalysed by dihydroxy-acid dehydratase: 120091073.
5) 3-Methyl-2-oxobutanoic acid <=> L-Valine. L-Valine + 2-Oxoglutarate <=> 3-Methyl-2-oxobutanoic acid + L-Glutamate (R01214, EC 2.6.1.42). Catalysed by branched-chain amino acid aminotransferase: 120073149, 120075071.
6) New starting compound: 2-Oxobutanoate => (S)-2-Aceto-2-hydroxybutanoate. Pyruvate + 2-Oxobutanoate <=> (S)-2-Aceto-2-hydroxybutanoate + CO2 (R08648, EC 2.2.1.6). Catalysed by acetolactate synthase I/II/III large subunit: CSR1; acetolactate synthase I/III small subunit: 120071714, 120077065.
7) (S)-2-Aceto-2-hydroxybutanoate <=> (R)-3-Hydroxy-3-methyl-2-oxopentanoate (R05069, EC 1.1.1.86). Catalysed by ketol-acid reductoisomerase: 120078013.
8) (R)-3-Hydroxy-3-methyl-2-oxopentanoate => (R)-2,3-Dihydroxy-3-methylpentanoate. (R)-2,3-Dihydroxy-3-methylpentanoate + NADP+ <=> (R)-3-Hydroxy-3-methyl-2-oxopentanoate + NADPH + H+ (R05068, EC 1.1.1.86). Catalysed by ketol-acid reductoisomerase: 120078013.
9) (R)-2,3-Dihydroxy-3-methylpentanoate => (S)-3-Methyl-2-oxopentanoic acid. (R)-2,3-Dihydroxy-3-methylpentanoate <=> (S)-3-Methyl-2-oxopentanoic acid + H2O (R05070, EC 4.2.1.9). Catalysed by dihydroxy-acid dehydratase: 120091073.
10) (S)-3-Methyl-2-oxopentanoic acid <=> L-Isoleucine. L-Isoleucine + 2-Oxoglutarate <=> (S)-3-Methyl-2-oxopentanoic acid + L-Glutamate (R02199, EC 2.6.1.42). Catalysed by branched-chain amino acid aminotransferase: 120073149, 120075071.

[Lysine biosynthesis, DAP aminotransferase pathway, aspartate => lysine (module M00527, complete in this genome)]
1) L-Aspartate => 4-Phospho-L-aspartate. ATP + L-Aspartate <=> ADP + 4-Phospho-L-aspartate (R00480, EC 2.7.2.4). Catalysed by aspartate kinase: 120067707; bifunctional aspartokinase / homoserine dehydrogenase 1: 120079677.
2) 4-Phospho-L-aspartate => L-Aspartate 4-semialdehyde. L-Aspartate 4-semialdehyde + Orthophosphate + NADP+ <=> 4-Phospho-L-aspartate + NADPH + H+ (R02291, EC 1.2.1.11). Catalysed by aspartate-semialdehyde dehydrogenase: 120080826.
3) L-Aspartate 4-semialdehyde => (2S,4S)-4-Hydroxy-2,3,4,5-tetrahydrodipicolinate. L-Aspartate 4-semialdehyde + Pyruvate <=> (2S,4S)-4-Hydroxy-2,3,4,5-tetrahydrodipicolinate + H2O (R10147, EC 4.3.3.7). Catalysed by 4-hydroxy-tetrahydrodipicolinate synthase: DHDPS2 (120086371).
4) (2S,4S)-4-Hydroxy-2,3,4,5-tetrahydrodipicolinate => 2,3,4,5-Tetrahydrodipicolinate. 2,3,4,5-Tetrahydrodipicolinate + NAD+ + H2O <=> (2S,4S)-4-Hydroxy-2,3,4,5-tetrahydrodipicolinate + NADH + H+ (R04198, EC 1.17.1.8). Catalysed by 4-hydroxy-tetrahydrodipicolinate reductase: 120085379. Alternatively: 2,3,4,5-Tetrahydrodipicolinate + NADP+ + H2O <=> (2S,4S)-4-Hydroxy-2,3,4,5-tetrahydrodipicolinate + NADPH + H+ (R04199, EC 1.17.1.8). Catalysed by 4-hydroxy-tetrahydrodipicolinate reductase: 120085379.
5) 2,3,4,5-Tetrahydrodipicolinate => LL-2,6-Diaminoheptanedioate. LL-2,6-Diaminoheptanedioate + 2-Oxoglutarate <=> 2,3,4,5-Tetrahydrodipicolinate + L-Glutamate + H2O (R07613, EC 2.6.1.83). Catalysed by LL-diaminopimelate aminotransferase: 120075255, AGD2 (120091146).
6) LL-2,6-Diaminoheptanedioate <=> meso-2,6-Diaminoheptanedioate (R02735, EC 5.1.1.7). Catalysed by diaminopimelate epimerase: 120072606.
7) meso-2,6-Diaminoheptanedioate => L-Lysine. meso-2,6-Diaminoheptanedioate <=> L-Lysine + CO2 (R00451, EC 4.1.1.20). Catalysed by diaminopimelate decarboxylase: 120089388.

[Histidine biosynthesis, PRPP => histidine (module M00026, complete in this genome)]
1) 5-Phospho-alpha-D-ribose 1-diphosphate => 1-(5-Phospho-D-ribosyl)-ATP. 1-(5-Phospho-D-ribosyl)-ATP + Diphosphate <=> ATP + 5-Phospho-alpha-D-ribose 1-diphosphate (R01071, EC 2.4.2.17). Catalysed by ATP phosphoribosyltransferase: 120070087.
2) 1-(5-Phospho-D-ribosyl)-ATP => Phosphoribosyl-AMP. 1-(5-Phospho-D-ribosyl)-ATP + H2O <=> Phosphoribosyl-AMP + Diphosphate (R04035, EC 3.6.1.31). Catalysed by phosphoribosyl-AMP cyclohydrolase / phosphoribosyl-ATP pyrophosphohydrolase: AT-IE (120068368).
3) Phosphoribosyl-AMP => 5-(5-Phospho-D-ribosylaminoformimino)-1-(5-phosphoribosyl)-imidazole-4-carboxamide. Phosphoribosyl-AMP + H2O <=> 5-(5-Phospho-D-ribosylaminoformimino)-1-(5-phosphoribosyl)-imidazole-4-carboxamide (R04037, EC 3.5.4.19). Catalysed by phosphoribosyl-AMP cyclohydrolase / phosphoribosyl-ATP pyrophosphohydrolase: AT-IE.
4) 5-(5-Phospho-D-ribosylaminoformimino)-1-(5-phosphoribosyl)-imidazole-4-carboxamide <=> N-(5'-Phospho-D-1'-ribulosylformimino)-5-amino-1-(5''-phospho-D-ribosyl)-4-imidazolecarboxamide (R04640, EC 5.3.1.16). Catalysed by phosphoribosylformimino-5-aminoimidazole carboxamide ribotide isomerase: APG10 (120079774).
5) N-(5'-Phospho-D-1'-ribulosylformimino)-5-amino-1-(5''-phospho-D-ribosyl)-4-imidazolecarboxamide => D-erythro-1-(Imidazol-4-yl)glycerol 3-phosphate. N-(5'-Phospho-D-1'-ribulosylformimino)-5-amino-1-(5''-phospho-D-ribosyl)-4-imidazolecarboxamide + L-Glutamine <=> D-erythro-1-(Imidazol-4-yl)glycerol 3-phosphate + 1-(5'-Phosphoribosyl)-5-amino-4-imidazolecarboxamide + L-Glutamate (R04558, EC 4.3.2.10). Catalysed by imidazole glycerol-phosphate synthase: AT-HF (120085814).
6) D-erythro-1-(Imidazol-4-yl)glycerol 3-phosphate => 3-(Imidazol-4-yl)-2-oxopropyl phosphate. D-erythro-1-(Imidazol-4-yl)glycerol 3-phosphate <=> 3-(Imidazol-4-yl)-2-oxopropyl phosphate + H2O (R03457, EC 4.2.1.19). Catalysed by imidazoleglycerol-phosphate dehydratase: 120067838.
7) 3-(Imidazol-4-yl)-2-oxopropyl phosphate => L-Histidinol phosphate. L-Histidinol phosphate + 2-Oxoglutarate <=> 3-(Imidazol-4-yl)-2-oxopropyl phosphate + L-Glutamate (R03243, EC 2.6.1.9). Catalysed by histidinol-phosphate aminotransferase: 120086745.
8) L-Histidinol phosphate => L-Histidinol. L-Histidinol phosphate + H2O <=> L-Histidinol + Orthophosphate (R03013, EC 3.1.3.15). Catalysed by inositol-phosphate phosphatase / L-galactose 1-phosphate phosphatase / histidinol-phosphatase: IMPL2 (120087575).
9) L-Histidinol => L-Histidinal. L-Histidinol + NAD+ <=> L-Histidinal + NADH + H+ (R03012, EC 1.1.1.23). Catalysed by histidinol dehydrogenase: HDH (120082890).
10) L-Histidinal => L-Histidine. L-Histidinal + H2O + NAD+ <=> L-Histidine + NADH + H+ (R01163, EC 1.1.1.23). Catalysed by histidinol dehydrogenase: HDH.

[Methionine biosynthesis, aspartate => homoserine => methionine (module M00017, complete in this genome)]
1) L-Aspartate => 4-Phospho-L-aspartate. Reaction R00480 (120067707, 120079677), as in step 1 of module M00527.
2) 4-Phospho-L-aspartate => L-Aspartate 4-semialdehyde. Reaction R02291 (120080826), as in step 2 of module M00527.
3) L-Aspartate 4-semialdehyde => L-Homoserine. L-Homoserine + NAD+ <=> L-Aspartate 4-semialdehyde + NADH + H+ (R01773, EC 1.1.1.3). Catalysed by bifunctional aspartokinase / homoserine dehydrogenase 1: 120079677. Alternatively: L-Homoserine + NADP+ <=> L-Aspartate 4-semialdehyde + NADPH + H+ (R01775, EC 1.1.1.3). Catalysed by bifunctional aspartokinase / homoserine dehydrogenase 1: 120079677.
4) L-Homoserine => O-Succinyl-L-homoserine. Reaction R01777. No gene is listed for this step.
5) O-Succinyl-L-homoserine => L-Cystathionine. O-Succinyl-L-homoserine + L-Cysteine <=> L-Cystathionine + Succinate (R03260, EC 2.5.1.48). Catalysed by cystathionine gamma-synthase: MTO1 (120091054).
6) From the product of step 3: L-Homoserine => O-Phospho-L-homoserine. ATP + L-Homoserine <=> ADP + O-Phospho-L-homoserine (R01771, EC 2.7.1.39). Catalysed by homoserine kinase: HSK (120078761).
7) O-Phospho-L-homoserine => L-Cystathionine. O-Phospho-L-homoserine + L-Cysteine <=> L-Cystathionine + Orthophosphate (R13363, EC 2.5.1.160). Catalysed by plant cystathionine gamma-synthase: MTO1.
8) L-Cystathionine => L-Homocysteine. L-Cystathionine + H2O <=> L-Homocysteine + Ammonia + Pyruvate (R01286, EC 4.4.1.13). Catalysed by cysteine-S-conjugate beta-lyase: CBL (120075731).
9) L-Homocysteine => L-Methionine. 5-Methyltetrahydropteroyltri-L-glutamate + L-Homocysteine <=> Tetrahydropteroyltri-L-glutamate + L-Methionine (R04405, EC 2.1.1.14). Catalysed by 5-methyltetrahydropteroyltriglutamate--homocysteine methyltransferase: 120071349, 120090931, 120091063.

[Shikimate pathway, phosphoenolpyruvate + erythrose-4P => chorismate (module M00022, complete in this genome)]
1) Phosphoenolpyruvate + D-Erythrose 4-phosphate => 2-Dehydro-3-deoxy-D-arabino-heptonate 7-phosphate. Phosphoenolpyruvate + D-Erythrose 4-phosphate + H2O <=> 2-Dehydro-3-deoxy-D-arabino-heptonate 7-phosphate + Orthophosphate (R01826, EC 2.5.1.54). Catalysed by 3-deoxy-7-phosphoheptulonate synthase: DHS1 (120073064), 120074983, 120078425, 120092026.
2) 2-Dehydro-3-deoxy-D-arabino-heptonate 7-phosphate => 3-Dehydroquinate. 2-Dehydro-3-deoxy-D-arabino-heptonate 7-phosphate <=> 3-Dehydroquinate + Orthophosphate (R03083, EC 4.2.3.4). Catalysed by 3-dehydroquinate synthase: 120069028.
3) 3-Dehydroquinate => 3-Dehydroshikimate. 3-Dehydroquinate <=> 3-Dehydroshikimate + H2O (R03084, EC 4.2.1.10). Catalysed by 3-dehydroquinate dehydratase / shikimate dehydrogenase: 120073355, 120088083.
4) 3-Dehydroshikimate => Shikimate. Shikimate + NADP+ <=> 3-Dehydroshikimate + NADPH + H+ (R02413, EC 1.1.1.25). Catalysed by 3-dehydroquinate dehydratase / shikimate dehydrogenase: 120073355, 120088083.
5) Shikimate => Shikimate 3-phosphate. ATP + Shikimate <=> ADP + Shikimate 3-phosphate (R02412, EC 2.7.1.71). Catalysed by shikimate kinase: SK1 (120072536), 120089350.
6) Shikimate 3-phosphate => 5-O-(1-Carboxyvinyl)-3-phosphoshikimate. Phosphoenolpyruvate + Shikimate 3-phosphate <=> Orthophosphate + 5-O-(1-Carboxyvinyl)-3-phosphoshikimate (R03460, EC 2.5.1.19). Catalysed by 3-phosphoshikimate 1-carboxyvinyltransferase: 120086621.
7) 5-O-(1-Carboxyvinyl)-3-phosphoshikimate => Chorismate. 5-O-(1-Carboxyvinyl)-3-phosphoshikimate <=> Chorismate + Orthophosphate (R01714, EC 4.2.3.5). Catalysed by chorismate synthase: EMB1144 (120075795).

[Tryptophan biosynthesis, chorismate => tryptophan (module M00023, complete in this genome)]
1) Chorismate => Anthranilate. Chorismate + Ammonia <=> Anthranilate + Pyruvate + H2O (R00985, EC 4.1.3.27). Catalysed by anthranilate synthase component I: ASA1 (120075320); anthranilate synthase component II: 120082093. Alternatively: Chorismate + L-Glutamine <=> Anthranilate + Pyruvate + L-Glutamate (R00986, EC 4.1.3.27). Catalysed by anthranilate synthase component I: ASA1; anthranilate synthase component II: 120082093.
2) Anthranilate => N-(5-Phospho-D-ribosyl)anthranilate. N-(5-Phospho-D-ribosyl)anthranilate + Diphosphate <=> Anthranilate + 5-Phospho-alpha-D-ribose 1-diphosphate (R01073, EC 2.4.2.18). Catalysed by anthranilate phosphoribosyltransferase: TRP1 (120082864).
3) N-(5-Phospho-D-ribosyl)anthranilate <=> 1-(2-Carboxyphenylamino)-1-deoxy-D-ribulose 5-phosphate (R03509, EC 5.3.1.24). Catalysed by phosphoribosylanthranilate isomerase: 120081472.
4) 1-(2-Carboxyphenylamino)-1-deoxy-D-ribulose 5-phosphate => Indoleglycerol phosphate. 1-(2-Carboxyphenylamino)-1-deoxy-D-ribulose 5-phosphate <=> Indoleglycerol phosphate + CO2 + H2O (R03508, EC 4.1.1.48). Catalysed by indole-3-glycerol phosphate synthase: 120077094.
5) Indoleglycerol phosphate => L-Tryptophan. L-Serine + Indoleglycerol phosphate <=> L-Tryptophan + D-Glyceraldehyde 3-phosphate + H2O (R02722, EC 4.2.1.20). Catalysed by tryptophan synthase alpha chain: 120078112, 120092200; tryptophan synthase beta chain: 120082612, 120084117, 120086861; tryptophan synthase beta chain: TSBTYPE2 (120080291).

[Ornithine biosynthesis, glutamate => ornithine (module M00028, complete in this genome)]
1) L-Glutamate => N-Acetyl-L-glutamate. Acetyl-CoA + L-Glutamate <=> CoA + N-Acetyl-L-glutamate (R00259, EC 2.3.1.1). Catalysed by glutamate N-acetyltransferase / amino-acid N-acetyltransferase: 120090338; amino-acid N-acetyltransferase: 120072981.
2) N-Acetyl-L-glutamate => N-Acetyl-L-glutamate 5-phosphate. ATP + N-Acetyl-L-glutamate <=> ADP + N-Acetyl-L-glutamate 5-phosphate (R02649, EC 2.7.2.8). Catalysed by acetylglutamate kinase: NAGK (120076703).
3) N-Acetyl-L-glutamate 5-phosphate => N-Acetyl-L-glutamate 5-semialdehyde. N-Acetyl-L-glutamate 5-semialdehyde + Orthophosphate + NADP+ <=> N-Acetyl-L-glutamate 5-phosphate + NADPH + H+ (R03443, EC 1.2.1.38). Catalysed by N-acetyl-gamma-glutamyl-phosphate reductase: 120088378.
4) N-Acetyl-L-glutamate 5-semialdehyde => N-Acetylornithine. N-Acetylornithine + 2-Oxoglutarate <=> N-Acetyl-L-glutamate 5-semialdehyde + L-Glutamate (R02283, EC 2.6.1.11). Catalysed by acetylornithine aminotransferase: WIN1 (120085650).
5) N-Acetylornithine => L-Ornithine. N-Acetylornithine + H2O <=> Acetate + L-Ornithine (R00669, EC 3.5.1.14, 3.5.1.16). Catalysed by acetylornithine deacetylase: 120077681, 120078212, 120078764; aminoacylase: AQI (120069053), 120071486. Alternatively: N-Acetylornithine + L-Glutamate <=> L-Ornithine + N-Acetyl-L-glutamate (R02282, EC 2.3.1.35). Catalysed by glutamate N-acetyltransferase / amino-acid N-acetyltransferase: 120090338.

[Glycolysis, core module involving three-carbon compounds (module M00002, complete in this genome)]
1) Glycerone phosphate <=> D-Glyceraldehyde 3-phosphate. D-Glyceraldehyde 3-phosphate <=> Glycerone phosphate (R01015, EC 5.3.1.1). Catalysed by triosephosphate isomerase (TIM): 120072652, 120087832, TIM (120089284).
2) D-Glyceraldehyde 3-phosphate <=> 3-Phospho-D-glyceroyl phosphate. D-Glyceraldehyde 3-phosphate + Orthophosphate + NAD+ <=> 3-Phospho-D-glyceroyl phosphate + NADH + H+ (R01061, EC 1.2.1.12). Catalysed by glyceraldehyde 3-phosphate dehydrogenase (phosphorylating): 120075087, GAPCP-2 (120077175), 120082653, 120082654, 120087754.
3) 3-Phospho-D-glyceroyl phosphate <=> 3-Phospho-D-glycerate. ATP + 3-Phospho-D-glycerate <=> ADP + 3-Phospho-D-glyceroyl phosphate (R01512, EC 2.7.2.3). Catalysed by phosphoglycerate kinase: 120078283, 120078297, 120088434, 120091172.
4) 3-Phospho-D-glycerate <=> 2-Phospho-D-glycerate. 2-Phospho-D-glycerate <=> 3-Phospho-D-glycerate (R01518, EC 5.4.2.11, 5.4.2.12). Catalysed by 2,3-bisphosphoglycerate-dependent phosphoglycerate mutase: 120074137, 120075446; 2,3-bisphosphoglycerate-independent phosphoglycerate mutase: 120073329; 2,3-bisphosphoglycerate-dependent phosphoglycerate mutase: 120088039.
5) 2-Phospho-D-glycerate <=> Phosphoenolpyruvate. 2-Phospho-D-glycerate <=> Phosphoenolpyruvate + H2O (R00658, EC 4.2.1.11). Catalysed by enolase 1/2/3: ENO1 (120071457), LOS2 (120074246), 120082232.
6) Phosphoenolpyruvate => Pyruvate. ATP + Pyruvate <=> ADP + Phosphoenolpyruvate (R00200, EC 2.7.1.40). Catalysed by pyruvate kinase: PKP-ALPHA (120067071), 120067512, PKP3 (120070033), 120073841, 120074493, 120081545, 120088273, 120091829.

[Pentose phosphate pathway, non-oxidative phase, fructose-6P => ribose-5P (module M00007, complete in this genome)]
1) D-Fructose 6-phosphate + D-Glyceraldehyde 3-phosphate <=> D-Erythrose 4-phosphate + D-Xylulose 5-phosphate (R01067, EC 2.2.1.1). Catalysed by transketolase: 120067275, 120080888.
2) D-Erythrose 4-phosphate + D-Fructose 6-phosphate <=> Sedoheptulose 7-phosphate + D-Glyceraldehyde 3-phosphate. Sedoheptulose 7-phosphate + D-Glyceraldehyde 3-phosphate <=> D-Erythrose 4-phosphate + D-Fructose 6-phosphate (R08575, EC 2.2.1.2). Catalysed by transaldolase: TRA2 (120069334), 120071804, 120092769.
3) Sedoheptulose 7-phosphate + D-Glyceraldehyde 3-phosphate <=> D-Ribose 5-phosphate + D-Xylulose 5-phosphate (R01641, EC 2.2.1.1). Catalysed by transketolase: 120067275, 120080888.
4) D-Xylulose 5-phosphate <=> D-Ribulose 5-phosphate. D-Ribulose 5-phosphate <=> D-Xylulose 5-phosphate (R01529, EC 5.1.3.1). Catalysed by ribulose-phosphate 3-epimerase: 120075441, RPE (120083898).
5) D-Ribulose 5-phosphate <=> D-Ribose 5-phosphate. D-Ribose 5-phosphate <=> D-Ribulose 5-phosphate (R01056, EC 5.3.1.6). Catalysed by ribose 5-phosphate isomerase A: 120068349, EMB3119 (120080528), 120082185, 120083612.

[Citrate cycle, first carbon oxidation, oxaloacetate => 2-oxoglutarate (module M00010, complete in this genome)]
1) Oxaloacetate + Acetyl-CoA => Citrate. Citrate + CoA <=> Acetyl-CoA + H2O + Oxaloacetate (R00351, EC 2.3.3.1). Catalysed by citrate synthase: ATCS (120086860), 120087617.
2) Citrate => Isocitrate. Citrate <=> cis-Aconitate + H2O (R01325, EC 4.2.1.3). Catalysed by aconitate hydratase: 120073411, 120077780. Then: Isocitrate <=> cis-Aconitate + H2O (R01900, EC 4.2.1.3). Catalysed by aconitate hydratase: 120073411, 120077780. Alternatively: Citrate <=> Isocitrate (R01324, EC 4.2.1.3). Catalysed by aconitate hydratase: 120073411, 120077780.
3) Isocitrate => 2-Oxoglutarate. Isocitrate + NADP+ <=> Oxalosuccinate + NADPH + H+ (R01899, EC 1.1.1.42). Catalysed by isocitrate dehydrogenase: 120067122, 120080113. Then: Oxalosuccinate <=> 2-Oxoglutarate + CO2 (R00268, EC 1.1.1.42). Catalysed by isocitrate dehydrogenase: 120067122, 120080113. Alternatively: Isocitrate + NADP+ <=> 2-Oxoglutarate + CO2 + NADPH + H+ (R00267, EC 1.1.1.42). Catalysed by isocitrate dehydrogenase: 120067122, 120080113. Alternatively: Isocitrate + NAD+ <=> 2-Oxoglutarate + CO2 + NADH + H+ (R00709, EC 1.1.1.41). Catalysed by isocitrate dehydrogenase (NAD+): 120073457, 120073744, IDH-V (120074358), 120089272.

[Phenylalanine biosynthesis, chorismate => arogenate => phenylalanine (module M00910, complete in this genome)]
1) Chorismate <=> Prephenate (R01715, EC 5.4.99.5). Catalysed by chorismate mutase: CM1 (120079362), CM2 (120084406), 120091225, 120092093.
2) Prephenate => L-Arogenate. Oxaloacetate + L-Arogenate <=> L-Aspartate + Prephenate (R01731, EC 2.6.1.78). Catalysed by bifunctional aspartate aminotransferase and glutamate/aspartate-prephenate aminotransferase: AAT (120070262). Alternatively: L-Arogenate + 2-Oxoglutarate <=> Prephenate + L-Glutamate (R07276, EC 2.6.1.79). Catalysed by bifunctional aspartate aminotransferase and glutamate/aspartate-prephenate aminotransferase: AAT.
3) L-Arogenate => L-Phenylalanine. L-Arogenate <=> L-Phenylalanine + H2O + CO2 (R00691, EC 4.2.1.51, 4.2.1.91). Catalysed by arogenate/prephenate dehydratase: 120073408, 120082669, 120083723, 120087587, 120087646, 120088755.

[Serine biosynthesis, glycerate-3P => serine (module M00020, complete in this genome)]
1) 3-Phospho-D-glycerate <=> 3-Phosphonooxypyruvate. 3-Phospho-D-glycerate + NAD+ <=> 3-Phosphonooxypyruvate + NADH + H+ (R01513, EC 1.1.1.95). Catalysed by D-3-phosphoglycerate dehydrogenase / 2-oxoglutarate reductase: 120072203, 120084158.
2) 3-Phosphonooxypyruvate <=> O-Phospho-L-serine. O-Phospho-L-serine + 2-Oxoglutarate <=> 3-Phosphonooxypyruvate + L-Glutamate (R04173, EC 2.6.1.52). Catalysed by phosphoserine aminotransferase: 120091825.
3) O-Phospho-L-serine => L-Serine. O-Phospho-L-serine + H2O <=> L-Serine + Orthophosphate (R00582, EC 3.1.3.3). Catalysed by phosphoserine phosphatase: PSP (120070630).

[Proline biosynthesis, glutamate => proline (module M00015, complete in this genome)]
1) L-Glutamate => L-Glutamyl 5-phosphate. ATP + L-Glutamate <=> ADP + L-Glutamyl 5-phosphate (R00239, EC 2.7.2.11). Catalysed by delta-1-pyrroline-5-carboxylate synthetase: P5CS1 (120076770), 120091604.
2) L-Glutamyl 5-phosphate => L-Glutamate 5-semialdehyde. L-Glutamate 5-semialdehyde + Orthophosphate + NADP+ <=> L-Glutamyl 5-phosphate + NADPH + H+ (R03313, EC 1.2.1.41). Catalysed by delta-1-pyrroline-5-carboxylate synthetase: P5CS1, 120091604.
3) L-Glutamate 5-semialdehyde => (S)-1-Pyrroline-5-carboxylate. L-Glutamate 5-semialdehyde <=> (S)-1-Pyrroline-5-carboxylate + H2O (R03314). Non-enzymatic.
4) (S)-1-Pyrroline-5-carboxylate => L-Proline. L-Proline + NADP+ <=> (S)-1-Pyrroline-5-carboxylate + NADPH + H+ (R01251, EC 1.5.1.2). Catalysed by pyrroline-5-carboxylate reductase: P5CR (120072844).

[Arginine biosynthesis, ornithine => arginine (module M00844, complete in this genome)]
1) Carbamoyl phosphate + L-Ornithine => L-Citrulline. Carbamoyl phosphate + L-Ornithine <=> Orthophosphate + L-Citrulline (R01398, EC 2.1.3.3). Catalysed by ornithine carbamoyltransferase: OTC (120086832).
2) L-Citrulline + L-Aspartate => N-(L-Arginino)succinate. ATP + L-Citrulline + L-Aspartate <=> AMP + Diphosphate + N-(L-Arginino)succinate (R01954, EC 6.3.4.5). Catalysed by argininosuccinate synthase: 120070317, 120071256, 120083827.
3) N-(L-Arginino)succinate => L-Arginine + Fumarate. N-(L-Arginino)succinate <=> Fumarate + L-Arginine (R01086, EC 4.3.2.1). Catalysed by argininosuccinate lyase: 120076354, 120087331.

[Cysteine biosynthesis, serine => cysteine (module M00021, complete in this genome)]
1) L-Serine => O-Acetyl-L-serine. L-Serine + Acetyl-CoA <=> O-Acetyl-L-serine + CoA (R00586, EC 2.3.1.30). Catalysed by serine O-acetyltransferase: 120072616, 120087251, SERAT1;1 (120088105).
2) O-Acetyl-L-serine + Hydrogen sulfide => L-Cysteine. O-Acetyl-L-serine + Hydrogen sulfide <=> L-Cysteine + Acetate (R00897, EC 2.5.1.47). Catalysed by cysteine synthase: 120070915, 120070916, 120072065, 120080276, 120081312, 120081871, 120085903; L-3-cyanoalanine synthase/ cysteine synthase: CYSC1 (120068144).

[Phenylalanine biosynthesis, chorismate => phenylpyruvate => phenylalanine (module M00024, partly present)]
1) Chorismate => Prephenate. Reaction R01715 (CM1, CM2, 120091225, 120092093), as in step 1 of module M00910.
2) Prephenate => Phenylpyruvate. Prephenate <=> Phenylpyruvate + H2O + CO2 (R01373, EC 4.2.1.51, 4.2.1.91). Catalysed by arogenate/prephenate dehydratase: 120073408, 120082669, 120083723, 120087587, 120087646, 120088755.
3) Phenylpyruvate => L-Phenylalanine. L-Phenylalanine + 2-Oxoglutarate <=> Phenylpyruvate + L-Glutamate (R00694, EC 2.6.1.1, 2.6.1.9). Catalysed by aspartate aminotransferase, chloroplastic: ASP5 (120074959); histidinol-phosphate aminotransferase: 120086745; aspartate aminotransferase, cytoplasmic: ASP3 (120085573); aspartate aminotransferase, mitochondrial: 120073366, ASP1 (120077890); bifunctional aspartate aminotransferase and glutamate/aspartate-prephenate aminotransferase: AAT.

[Isoleucine biosynthesis, pyruvate => 2-oxobutanoate (module M00535, partly present)]
1) Pyruvate => (R)-2-Methylmalate. Reaction R07399. No gene is listed for this step.
2) (R)-2-Methylmalate => 2-Methylmaleate. (R)-2-Methylmalate <=> 2-Methylmaleate + H2O (R03896, EC 4.2.1.35). Catalysed by 3-isopropylmalate/(R)-2-methylmalate dehydratase large subunit: IIL1 (120077658); 3-isopropylmalate/(R)-2-methylmalate dehydratase small subunit: 120068432.
3) 2-Methylmaleate => D-erythro-3-Methylmalate. 2-Methylmaleate + H2O <=> D-erythro-3-Methylmalate (R03898, EC 4.2.1.35). Catalysed by 3-isopropylmalate/(R)-2-methylmalate dehydratase large subunit: IIL1; 3-isopropylmalate/(R)-2-methylmalate dehydratase small subunit: 120068432.
4) D-erythro-3-Methylmalate => 2-Oxobutanoate. 2-Oxobutanoate + CO2 + NADH + H+ <=> D-erythro-3-Methylmalate + NAD+ (R00994, EC 1.1.1.85). Catalysed by 3-isopropylmalate dehydrogenase: 120082624.

[Further reactions]
- N-Acetyl-L-citrulline => L-Citrulline. N-Acetyl-L-citrulline + H2O <=> Acetate + L-Citrulline (R09107, EC 3.5.1.16). Catalysed by acetylornithine deacetylase: 120077681, 120078212, 120078764.
- L-Threonine => 2-Oxobutanoate. L-Threonine <=> 2-Oxobutanoate + Ammonia (R00996, EC 4.3.1.19). Catalysed by threonine dehydratase: OMR1 (120073079), 120074025.
- L-Methionine => S-Adenosyl-L-methionine. Orthophosphate + Diphosphate + S-Adenosyl-L-methionine <=> ATP + L-Methionine + H2O (R00177, EC 2.5.1.6). Catalysed by S-adenosylmethionine synthetase: MAT3 (120072915), 120085615, 120090476.
- L-Arginine => L-Ornithine + Urea. L-Arginine + H2O <=> L-Ornithine + Urea (R00551, EC 3.5.3.1). Catalysed by arginase: 120068041, 120092682.
- O-Phospho-L-homoserine => L-Threonine. O-Phospho-L-homoserine + H2O <=> L-Threonine + Orthophosphate (R01466, EC 4.2.3.1). Catalysed by threonine synthase: 120071043, 120080415.
- D-Fructose 6-phosphate <=> D-Fructose 1,6-bisphosphate. ATP + D-Fructose 6-phosphate <=> ADP + D-Fructose 1,6-bisphosphate (R00756, EC 2.7.1.11). Catalysed by 6-phosphofructokinase 1: 120072233, PFK2 (120073033), PFK5 (120089800), 120091673.
- D-Fructose 1,6-bisphosphate <=> D-Glyceraldehyde 3-phosphate. D-Fructose 1,6-bisphosphate <=> Glycerone phosphate + D-Glyceraldehyde 3-phosphate (R01068, EC 4.1.2.13). Catalysed by fructose-bisphosphate aldolase, class I: 120068269, 120074074, 120085107, 120088277, 120091324.
- 3-(4-Hydroxyphenyl)pyruvate => L-Tyrosine. L-Tyrosine + 2-Oxoglutarate <=> 3-(4-Hydroxyphenyl)pyruvate + L-Glutamate (R00734, EC 2.6.1.1, 2.6.1.9). Catalysed by aspartate aminotransferase, chloroplastic: ASP5; histidinol-phosphate aminotransferase: 120086745; aspartate aminotransferase, cytoplasmic: ASP3; aspartate aminotransferase, mitochondrial: 120073366, ASP1; bifunctional aspartate aminotransferase and glutamate/aspartate-prephenate aminotransferase: AAT.
- L-Arogenate => L-Tyrosine. L-Arogenate + NADP+ <=> L-Tyrosine + CO2 + NADPH + H+ (R00733, EC 1.3.1.78). Catalysed by arogenate dehydrogenase (NADP+), plant: 120080457.
- D-Ribose 5-phosphate => 5-Phospho-alpha-D-ribose 1-diphosphate. ATP + D-Ribose 5-phosphate <=> AMP + 5-Phospho-alpha-D-ribose 1-diphosphate (R01049, EC 2.7.6.1). Catalysed by ribose-phosphate pyrophosphokinase: 120070040, 120092166.
- 3-Methyl-2-oxobutanoic acid => alpha-Isopropylmalate. alpha-Isopropylmalate + CoA <=> Acetyl-CoA + 3-Methyl-2-oxobutanoic acid + H2O (R01213, EC 2.3.3.13). Catalysed by 2-isopropylmalate synthase: 120067890.
- alpha-Isopropylmalate => (2R,3S)-3-Isopropylmalate. (2R,3S)-3-Isopropylmalate <=> alpha-Isopropylmalate (R10170, EC 4.2.1.33). Catalysed by 3-isopropylmalate/(R)-2-methylmalate dehydratase large subunit: IIL1; 3-isopropylmalate/(R)-2-methylmalate dehydratase small subunit: 120068432.
- (2R,3S)-3-Isopropylmalate => 4-Methyl-2-oxopentanoate. (2R,3S)-3-Isopropylmalate + NAD+ <=> 4-Methyl-2-oxopentanoate + CO2 + NADH + H+ (R10052, EC 1.1.1.85). Catalysed by 3-isopropylmalate dehydrogenase: 120082624.
- L-Aspartate <=> Oxaloacetate. L-Aspartate + 2-Oxoglutarate <=> Oxaloacetate + L-Glutamate (R00355, EC 2.6.1.1). Catalysed by aspartate aminotransferase, chloroplastic: ASP5; aspartate aminotransferase, cytoplasmic: ASP3; aspartate aminotransferase, mitochondrial: 120073366, ASP1.
- L-Aspartate => L-Asparagine. ATP + L-Aspartate + L-Glutamine + H2O <=> AMP + Diphosphate + L-Asparagine + L-Glutamate (R00578, EC 6.3.5.4). Catalysed by asparagine synthase (glutamine-hydrolysing): ASN2 (120073331), 120076311, 120076313, 120089431.
- L-Glutamate => L-Glutamine. ATP + L-Glutamate + Ammonia <=> ADP + Orthophosphate + L-Glutamine (R00253, EC 6.3.1.2). Catalysed by glutamine synthetase: 120068527, 120070260, 120087112, GS2 (120091265).
- L-Threonine <=> Glycine. L-Threonine <=> Glycine + Acetaldehyde (R00751, EC 4.1.2.48). Catalysed by threonine aldolase: 120069412, 120069413, 120080521.
- Glycine <=> L-Serine. 5,10-Methylenetetrahydrofolate + Glycine + H2O <=> Tetrahydrofolate + L-Serine (R00945, EC 2.1.2.1). Catalysed by glycine hydroxymethyltransferase: SHM4 (120067855), SHM3 (120070194), 120073835, 120075860, 120085807, 120091845.
- L-Serine => Pyruvate. L-Serine <=> Pyruvate + Ammonia (R00220, EC 4.3.1.19). Catalysed by threonine dehydratase: OMR1, 120074025.
- 2-Oxoglutarate <=> L-Glutamate. L-Alanine + 2-Oxoglutarate <=> Pyruvate + L-Glutamate (R00258, EC 2.6.1.2). Catalysed by alanine transaminase: 120085829, ALAAT2 (120087137); glutamate--glyoxylate aminotransferase: 120076884, 120081674, 120081935.
- (S)-1-Pyrroline-5-carboxylate => L-Proline. L-Proline + NAD+ <=> (S)-1-Pyrroline-5-carboxylate + NADH + H+ (R01248, EC 1.5.1.2). Catalysed by pyrroline-5-carboxylate reductase: P5CR.
- O-Phospho-L-serine => L-Cysteine. O-Phospho-L-serine + Hydrogen sulfide <=> L-Cysteine + Orthophosphate (R07274, EC 2.5.1.47). Catalysed by cysteine synthase: 120070915, 120070916, 120072065, 120080276, 120081312, 120081871, 120085903.
- O-Acetyl-L-serine => S-Sulfo-L-cysteine. O-Acetyl-L-serine + Thiosulfate <=> S-Sulfo-L-cysteine + Acetate (R03132, EC 2.5.1.144). Catalysed by S-sulfo-L-cysteine synthase (O-acetyl-L-serine-dependent): 120089862.
- L-Histidinol => L-Histidine. L-Histidinol + 2 NAD+ + H2O <=> L-Histidine + 2 NADH + 2 H+ (R01158, EC 1.1.1.23). Catalysed by histidinol dehydrogenase: HDH.
- L-Leucine <=> 4-Methyl-2-oxopentanoate. L-Leucine + 2-Oxoglutarate <=> 4-Methyl-2-oxopentanoate + L-Glutamate (R01090, EC 2.6.1.42). Catalysed by branched-chain amino acid aminotransferase: 120073149, 120075071.

[Other genes on the map]
- GLT1 (120081937): glutamate synthase [NADH], amyloplastic isoform X1 [K00264; EC 1.4.1.14]

[Modules complete in this genome]
- Lysine biosynthesis, DAP aminotransferase pathway, aspartate => lysine (M00527)
- Valine/isoleucine biosynthesis, pyruvate => valine / 2-oxobutanoate => isoleucine (M00019)
- Serine biosynthesis, glycerate-3P => serine (M00020)
- Cysteine biosynthesis, serine => cysteine (M00021)
- Shikimate pathway, phosphoenolpyruvate + erythrose-4P => chorismate (M00022)
- Tryptophan biosynthesis, chorismate => tryptophan (M00023)
- Histidine biosynthesis, PRPP => histidine (M00026)
- Ornithine biosynthesis, glutamate => ornithine (M00028)
- Tyrosine biosynthesis, chorismate => arogenate => tyrosine (M00040)
- Citrate cycle, first carbon oxidation, oxaloacetate => 2-oxoglutarate (M00010)
- Glycolysis, core module involving three-carbon compounds (M00002)
- PRPP biosynthesis, ribose-5P => PRPP (M00005)
- Pentose phosphate pathway, non-oxidative phase, fructose-6P => ribose-5P (M00007)
- Proline biosynthesis, glutamate => proline (M00015)
- Methionine biosynthesis, aspartate => homoserine => methionine (M00017)
- Threonine biosynthesis, aspartate => homoserine => threonine (M00018)
- Isoleucine biosynthesis, threonine => 2-oxobutanoate => isoleucine (M00570)
- Leucine biosynthesis, 2-oxoisovalerate => 2-oxoisocaproate (M00432)
- Arginine biosynthesis, ornithine => arginine (M00844)
- Phenylalanine biosynthesis, chorismate => arogenate => phenylalanine (M00910)
